One subsystem of SRR9205746.asm1 (Gibbons-Lab/2021_microbiome_course_data), a genome-scale metabolic model of an organism or community that the file does not name: 5 reactions and 10 genes.
The model file names no subsystems; reactions are grouped by the subsystem or pathway that their identifiers have in BiGG, VMH, KEGG or MetaCyc, so a group may be only a fragment of its pathway.

1. FRD5, EC 1.3.99.1
   Fumarate + Menaquinol 6 -> Menaquinone 6 + Succinate  (cytosol)

2. 2-oxoglutarate synthase (rev), EC 1.2.7.3
   2-Oxoglutarate + Coenzyme A + Oxidized ferredoxin -> H+ + CO2 + Reduced ferredoxin + Succinyl-CoA  (cytosol)
   Genes: k141_236_31 and k141_236_32

3. Pyruvate carboxylase, EC 6.4.1.1
   ATP + Bicarbonate + Pyruvate -> ADP + H+ + Oxaloacetate + Phosphate  (cytosol)
   Genes: k141_165_228 or k141_216_61 or k141_253_84 or (k141_165_228 and k141_216_60) or (k141_165_229 and k141_253_84)

4. Pyruvate dehydrogenase (dihydrolipoamide dehydrogenase) reversible, EC 1.8.1.4
   Dihydrolipoamide + Nicotinamide adenine dinucleotide -> H+ + Lipoamide + Nicotinamide adenine dinucleotide - reduced  (cytosol)
   Genes: k141_102_5 or k141_185_33 or k141_216_66

5. Oxoglutarate dehydrogenase (lipoamide), EC 1.2.4.2
   2-Oxoglutarate + H+ + Lipoamide <-> CO2 + S Succinyldihydrolipoamide  (cytosol)

Subsystem: TCA cycle